# Cardiolipin Biosynthesis CL(10:0/a-17:0/i-24:0/a-25:0) (SMP0180082)

Organism: Homo sapiens
Category: Metabolic

## Summary
Cardiolipin (CL) is an important component of the inner mitochondrial membrane where it constitutes about 20% of the total lipid composition. It is essential for the optimal function of numerous enzymes that are involved in mitochondrial energy metabolism (Wikipedia). Cardiolipin biosynthesis occurs mainly in the mitochondria, but there also exists an alternative synthesis route for CDP-diacylglycerol that takes place in the endoplasmic reticulum. This second route may supplement this pathway. All membrane-localized enzymes are coloured dark green in the image. First, dihydroxyacetone phosphate (or glycerone phosphate) from glycolysis is used by the cytosolic enzyme glycerol-3-phosphate dehydrogenase [NAD(+)] to synthesize sn-glycerol 3-phosphate. Second, the mitochondrial outer membrane enzyme glycerol-3-phosphate acyltransferase esterifies an acyl-group to the sn-1 position of sn-glycerol 3-phosphate to form 1-acyl-sn-glycerol 3-phosphate (lysophosphatidic acid or LPA). Third, the enzyme 1-acyl-sn-glycerol-3-phosphate acyltransferase converts LPA into phosphatidic acid (PA or 1,2-diacyl-sn-glycerol 3-phosphate) by esterifying an acyl-group to the sn-2 position of the glycerol backbone. PA is then transferred to the inner mitochondrial membrane to continue cardiolipin synthesis. Fourth, magnesium-dependent phosphatidate cytidylyltransferase catalyzes the conversion of PA into CDP-diacylglycerol. Fifth, CDP-diacylglycerol--glycerol-3-phosphate 3-phosphatidyltransferase synthesizes phosphatidylglycerophosphate (PGP). Sixth, phosphatidylglycerophosphatase and protein-tyrosine phosphatase dephosphorylates PGP to form phosphatidylglycerol (PG). Last, cardiolipin synthase catalyzes the synthesis of cardiolipin by transferring a phosphatidyl group from a second CDP-diacylglycerol to PG. It requires a divalent metal cation cofactor.

## Reactions among these elements
1. Dihydroxyacetone phosphate + NADH => Glycerol 3-phosphate + NAD; enzyme: Glycerol-3-phosphate dehydrogenase [NAD(+)], cytoplasmic (GPD1)
2. Decanoyl-CoA + Glycerol 3-phosphate => Coenzyme A + LysoPA(10:0/0:0); enzyme: Glycerol-3-phosphate acyltransferase (GPAM), glycerol-3-phosphate acyltransferase
3. LysoPA(10:0/0:0) + Anteisoheptadecanoyl-CoA => Coenzyme A + PA(10:0/a-17:0); enzyme: 1-Acyl-sn-glycerol-3-phosphate acyltransferase epsilon

## Proteins
Glycerol-3-phosphate dehydrogenase [NAD(+)], cytoplasmic (GPD1, P21695); 1-Acyl-sn-glycerol-3-phosphate acyltransferase epsilon (AGPAT5, Q9NUQ2); Phosphatidate cytidylyltransferase 2 (CDS2, O95674); CDP-diacylglycerol--glycerol-3-phosphate 3-phosphatidyltransferase, mitochondrial (PGS1, Q32NB8); Phosphatidylglycerophosphatase and protein-tyrosine phosphatase 1 (PTPMT1, Q8WUK0); Cardiolipin synthase (CRLS1, Q9UJA2); Glycerol-3-phosphate acyltransferase

## Genes in the diagram
GPAM

## Metabolites
Anteisoheptadecanoyl-CoA; CDP-DG(i-24:0/a-25:0); Coenzyme A; Cytidine monophosphate; Cytidine triphosphate; Decanoyl-CoA; Dihydroxyacetone phosphate; Glycerol 3-phosphate; Hydrogen Ion; LysoPA(10:0/0:0); NAD; NADH; PA(10:0/a-17:0); PG(16:0/16:0); Phosphate; Pyrophosphate; Water

## References
PMID 16678169, PMID 21173190, PMID 22409430, PMID 16460752, PMID 24549054, PMID 7772607, PMID 14702039, PMID 17974005